One subsystem of Methylacidiphylum fumariolicum Pic - GEMv1.0.2 (cristalzucsd/Methylacidiphilum_fumariolicum), a genome-scale metabolic model of an organism or community that the file does not name: 16 reactions and 16 genes.
The model file names no subsystems; reactions are grouped by the subsystem or pathway that their identifiers have in BiGG, VMH, KEGG or MetaCyc, so a group may be only a fragment of its pathway.

- 2-phospho-D-glycerate ⇌ 3-phospho-D-glycerate in the cytosol. Phosphoglycerate mutase (EC 5.4.2.12), encoded by gpmA [KZZ20_RS09960].
- ATP + 3-phospho-D-glycerate ⇌ ADP + 3-phospho-D-glyceroyl phosphate in the cytosol. Phosphoglycerate kinase (EC 2.7.2.3), no gene assigned.
- alpha-D-glucopyranose 1-phosphate ⇌ D-glucopyranose 6-phosphate in the cytosol. Phosphoglucomutase (EC 5.4.2.2), encoded by KZZ20_RS04575.
- D-glucopyranose 6-phosphate ⇌ beta-D-fructofuranose 6-phosphate in the cytosol. Glucose-6-phosphate isomerase (EC 5.3.1.9), encoded by pgi [KZZ20_RS02105].
- ATP + beta-D-fructofuranose 6-phosphate → ADP + beta-D-fructose 1,6-bisphosphate + H+ in the cytosol. Phosphofructokinase (EC 2.7.1.11), encoded by KZZ20_RS04490.
- beta-D-fructose 1,6-bisphosphate + H2O → beta-D-fructofuranose 6-phosphate + phosphate in the cytosol. Fructose-bisphosphatase (EC 3.1.3.11), encoded by glpX [KZZ20_RS09310] or KZZ20_RS10035.
- alpha-D-glucopyranose + ATP → ADP + D-glucopyranose 6-phosphate + H+ in the cytosol. Glucokinase/hexokinase (glc-A) (EC 2.7.1.1, 2.7.1.2), encoded by glk [KZZ20_RS04135].
- D-glyceraldehyde 3-phosphate ⇌ glycerone phosphate in the cytosol. Triose-phosphate isomerase (EC 5.3.1.1), no gene assigned.
- glycerone phosphate + D-glyceraldehyde 3-phosphate → beta-D-fructose 1,6-bisphosphate in the cytosol. Fructose-bisphosphate aldolase (EC 4.1.2.13), encoded by KZZ20_RS01160.
- 2-phospho-D-glycerate ⇌ phosphoenolpyruvate + H2O in the cytosol. Enolase (EC 4.2.1.11), encoded by eno [KZZ20_RS01265].
- ATP + pyruvate + H2O ⇌ AMP + phosphoenolpyruvate + 2 H+ + phosphate in the cytosol. Phosphoenolpyruvate synthase (EC 2.7.9.2), encoded by ppsA [KZZ20_RS10315] or ppsA [KZZ20_RS05245].
- ADP + phosphoenolpyruvate + H+ → ATP + pyruvate in the cytosol. Pyruvate kinase (EC 2.7.1.40), encoded by KZZ20_RS00045 or pyk [KZZ20_RS07970].
- NADH + H+ + pyruvate → (S)-lactate + NAD+ in the cytosol. L-lactate dehydrogenase (EC 1.1.1.27), encoded by mdh [KZZ20_RS09365].
- CoA + 2 an oxidized ferredoxin [iron-sulfur] cluster + pyruvate → acetyl-CoA + CO2 + H+ + 2 a reduced ferredoxin [iron-sulfur] cluster in the cytosol. Pyruvate-ferredoxin oxidoreductase (EC 1.2.7.1), encoded by KZZ20_RS09715.
- ATP + alpha-D-glucopyranose 1-phosphate + H+ → ADPglucose + diphosphate in the cytosol. Glucose-1-phosphate adenylyltransferase (EC 2.7.7.27), encoded by KZZ20_RS00675.
- ADPglucose → ADP + Glycogen + H+ in the cytosol. Glycogen synthase (ADPGlc) (EC 2.4.1.21), encoded by KZZ20_RS04945.

Genes: mdh, KZZ20_RS04490, gpmA, KZZ20_RS04575, glk, KZZ20_RS01160, ppsA, pgi, eno, glpX, KZZ20_RS10035, KZZ20_RS00045, pyk, KZZ20_RS09715, KZZ20_RS00675, KZZ20_RS04945

Subsystem: Glycolysis / Gluconeogenesis